AGORA2 Escherichia coli KTE225: Vitamin B2 metabolism
Organism: Escherichia coli KTE225
16 reactions and 21 genes.

- D-ribulose 5-phosphate(2-) → 3,4-dihydroxy-2-butanone 4-phosphate + Formate + H+ in the cytosol. 3,4-Dihydroxy-2-butanone-4-phosphate synthase (EC 4.1.99.12), encoded by 1181771.3.4727_6.peg. MetaNetX MNXR26412.
- 4-(1-D-Ribitylamino)-5-aminouracil + 3,4-dihydroxy-2-butanone 4-phosphate → 6,7-Dimethyl-8-(1-D-ribityl)lumazine + 2 H2O + phosphate in the cytosol. riboflavin synthase (EC 2.5.1.9), encoded by 1181771.3.1715_8.peg. MetaNetX MNXR82301.
- 2 6,7-Dimethyl-8-(1-D-ribityl)lumazine → 4-(1-D-Ribitylamino)-5-aminouracil + Riboflavin in the cytosol. riboflavin synthase (EC 2.5.1.9), encoded by 1181771.3.3116_10.peg. MetaNetX MNXR84099.
- CTP + Riboflavin ⇌ CDP + FMN + H+ in the cytosol. CTP:riboflavin 5-phosphotransferase, encoded by WP_001309778.1.
- FMN + H2O → phosphate + Riboflavin in the cytosol. Acid Phosphatase (FMN) (EC 3.1.3.2), encoded by WP_000114248.1. MetaNetX MNXR68280.
- ATP + Riboflavin → ADP + FMN + H+ in the cytosol. Riboflavin Kinase (EC 2.7.1.26), encoded by 1181771.3.1277_19_17.peg. KEGG R00549; MetaNetX MNXR103429.
- ATP + FMN + H+ → FAD + Diphosphate in the cytosol. FMN Adenylyltransferase (EC 2.7.7.2), encoded by 1181771.3.1277_19_17.peg. Rhea 17240; KEGG R00161; MetaNetX MNXR95501.
- FMN + H+ + NADH → Reduced FMN + NAD+ in the cytosol. FMN reductase (EC 1.5.1.29), encoded by WP_001028095.1 or A17O_RS13190. MetaNetX MNXR69003.
- 2,5-Diamino-6-(ribosylamino)-4-(3H)-pyrimidinone 5-phosphate + H2O + H+ → 5-Amino-6-(5-phosphoribosylamino)uracil + Ammonium in the cytosol. diaminohydroxyphosphoribosylaminopryrimidine deaminase (25drapp) (EC 3.5.4.26), encoded by 1181771.3.1714_2_5.peg.
- 5-Amino-6-(5-phosphoribosylamino)uracil + H+ + NADPH → 5-Amino-6-(5-phosphoribitylamino)uracil + NADP+ in the cytosol. 5-amino-6-(5-phosphoribosylamino)uracil reductase (EC 1.1.1.193), encoded by 1181771.3.1714_2_5.peg. MetaNetX MNXR745.
- 5-Amino-6-(5-phosphoribitylamino)uracil + H2O → 4-(1-D-Ribitylamino)-5-aminouracil + phosphate in the cytosol. pyrimidine phosphatase (EC 3.1.3.-), encoded by WP_001309561.1. MetaNetX MNXR4352.
- 4 Fe2+ + 4 H+ + O2 → 4 Fe3+ + 2 H2O in the cytosol. Ferroxidase (EC 1.16.3.1), encoded by A17O_RS13850. MetaNetX MNXR2250.
- GTP + 3 H2O → 2,5-Diamino-6-hydroxy-4-(5-phosphoribosylamino)-pyrimidine + Formate + 2 H+ + Diphosphate in the cytosol. GTP cyclohydrolase II (EC 3.5.4.25), encoded by 1181771.3.2753.peg. MetaNetX MNXR2835.
- 2,5-Diamino-6-hydroxy-4-(5-phosphoribosylamino)-pyrimidine + H2O + H+ → 5-Amino-6-(5-phosphoribosylamino)uracil + Ammonium in the cytosol. diaminohydroxyphosphoribosylaminopyrimidine deaminase (EC 3.5.4.26), encoded by (A17O_RS15985 and A17O_RS15985) or (WP_001377034.1 or A17O_RS02660). MetaNetX MNXR82287.
- ATP + GTP → AMP + Guanosine 3-diphosphate 5-triphosphate + H+ in the cytosol. GTP diphosphokinase (EC 2.7.6.5), encoded by A17O_RS03215 or A17O_RS22130 or WP_000226815.1. MetaNetX MNXR69192.
- H2O + NMN → phosphate + N-Ribosylnicotinamide in the cytosol. 5-Nucleotidase (dTMP) (EC 3.1.3.35, 3.1.3.5, 3.1.3.89), encoded by (A17O_RS15655 or A17O_RS20675) or A17O_RS20085. MetaNetX MNXR15016.